# Fatty acid biosynthesis - Klebsiella pneumoniae subsp. pneumoniae KPNIH27
KEGG pathway kpz00061
Organism: Klebsiella pneumoniae subsp. pneumoniae KPNIH27 (Prokaryotes > Bacteria > Enterobacteria > Klebsiella)
The steps and any description are KEGG's general ones. This genome's genes are matched to them by orthology.
Class: Metabolism > Lipid metabolism

Fatty acid biosynthesis, elongation (module M00083, complete in this genome):
Step 1: Acetyl-[acyl-carrier protein] + Malonyl-[acyl-carrier protein] => Acetoacetyl-[acp]. Acetyl-[acyl-carrier protein] + Malonyl-[acyl-carrier protein] <=> Acetoacetyl-[acp] + CO2 + Acyl-carrier protein (R04355, EC 2.3.1.179, 2.3.1.41). Catalysed by 3-oxoacyl-[acyl-carrier-protein] synthase I: KPNIH27_18070; 3-oxoacyl-[acyl-carrier-protein] synthase II: KPNIH27_09315, KPNIH27_13085.
Step 2: Acetoacetyl-[acp] <=> (3R)-3-Hydroxybutanoyl-[acyl-carrier protein]. (3R)-3-Hydroxybutanoyl-[acyl-carrier protein] + NADP+ <=> Acetoacetyl-[acp] + NADPH + H+ (R04533, EC 1.1.1.100). Catalysed by 3-oxoacyl-[acyl-carrier protein] reductase: KPNIH27_12775, fabG (KPNIH27_09305), KPNIH27_06745.
Step 3: (3R)-3-Hydroxybutanoyl-[acyl-carrier protein] <=> But-2-enoyl-[acyl-carrier protein]. (3R)-3-Hydroxybutanoyl-[acyl-carrier protein] <=> But-2-enoyl-[acyl-carrier protein] + H2O (R04428, EC 4.2.1.59). Catalysed by 3-hydroxyacyl-[acyl-carrier protein] dehydratase / trans-2-decenoyl-[acyl-carrier protein] isomerase: KPNIH27_08790; 3-hydroxyacyl-[acyl-carrier-protein] dehydratase: KPNIH27_04440.
Step 4: But-2-enoyl-[acyl-carrier protein] <=> Butyryl-[acp]. Butyryl-[acp] + NAD+ <=> But-2-enoyl-[acyl-carrier protein] + NADH + H+ (R04429, EC 1.3.1.9). Catalysed by enoyl-[acyl-carrier protein] reductase I: KPNIH27_10635. Alternatively: Butyryl-[acp] + NADP+ <=> But-2-enoyl-[acyl-carrier protein] + NADPH + H+ (R04430, EC 1.3.1.10). Catalysed by enoyl-[acyl-carrier protein] reductase I: KPNIH27_10635.
Step 5: Butyryl-[acp] + Malonyl-[acyl-carrier protein] => 3-Oxohexanoyl-[acp]. Butyryl-[acp] + Malonyl-[acyl-carrier protein] <=> 3-Oxohexanoyl-[acp] + CO2 + Acyl-carrier protein (R04952, EC 2.3.1.179, 2.3.1.41). Catalysed by 3-oxoacyl-[acyl-carrier-protein] synthase I: KPNIH27_18070; 3-oxoacyl-[acyl-carrier-protein] synthase II: KPNIH27_09315, KPNIH27_13085.
Step 6: 3-Oxohexanoyl-[acp] <=> (3R)-3-Hydroxyhexanoyl-[acyl-carrier protein]. (3R)-3-Hydroxyhexanoyl-[acyl-carrier protein] + NADP+ <=> 3-Oxohexanoyl-[acp] + NADPH + H+ (R04953, EC 1.1.1.100). Catalysed by 3-oxoacyl-[acyl-carrier protein] reductase: KPNIH27_12775, fabG, KPNIH27_06745.
Step 7: (3R)-3-Hydroxyhexanoyl-[acyl-carrier protein] <=> trans-Hex-2-enoyl-[acp]. (3R)-3-Hydroxyhexanoyl-[acyl-carrier protein] <=> trans-Hex-2-enoyl-[acp] + H2O (R04954, EC 4.2.1.59). Catalysed by 3-hydroxyacyl-[acyl-carrier protein] dehydratase / trans-2-decenoyl-[acyl-carrier protein] isomerase: KPNIH27_08790; 3-hydroxyacyl-[acyl-carrier-protein] dehydratase: KPNIH27_04440.
Step 8: trans-Hex-2-enoyl-[acp] <=> Hexanoyl-[acp]. Hexanoyl-[acp] + NAD+ <=> trans-Hex-2-enoyl-[acp] + NADH + H+ (R04955, EC 1.3.1.9). Catalysed by enoyl-[acyl-carrier protein] reductase I: KPNIH27_10635. Alternatively: Hexanoyl-[acp] + NADP+ <=> trans-Hex-2-enoyl-[acp] + NADPH + H+ (R04956, EC 1.3.1.10). Catalysed by enoyl-[acyl-carrier protein] reductase I: KPNIH27_10635.
Step 9: Hexanoyl-[acp] + Malonyl-[acyl-carrier protein] => 3-Oxooctanoyl-[acp]. Hexanoyl-[acp] + Malonyl-[acyl-carrier protein] <=> 3-Oxooctanoyl-[acp] + CO2 + Acyl-carrier protein (R04957, EC 2.3.1.179, 2.3.1.41). Catalysed by 3-oxoacyl-[acyl-carrier-protein] synthase I: KPNIH27_18070; 3-oxoacyl-[acyl-carrier-protein] synthase II: KPNIH27_09315, KPNIH27_13085.
Step 10: 3-Oxooctanoyl-[acp] <=> (3R)-3-Hydroxyoctanoyl-[acyl-carrier protein]. (3R)-3-Hydroxyoctanoyl-[acyl-carrier protein] + NADP+ <=> 3-Oxooctanoyl-[acp] + NADPH + H+ (R04536, EC 1.1.1.100). Catalysed by 3-oxoacyl-[acyl-carrier protein] reductase: KPNIH27_12775, fabG, KPNIH27_06745.
Step 11: (3R)-3-Hydroxyoctanoyl-[acyl-carrier protein] <=> trans-Oct-2-enoyl-[acp]. (3R)-3-Hydroxyoctanoyl-[acyl-carrier protein] <=> trans-Oct-2-enoyl-[acp] + H2O (R04537, EC 4.2.1.59). Catalysed by 3-hydroxyacyl-[acyl-carrier protein] dehydratase / trans-2-decenoyl-[acyl-carrier protein] isomerase: KPNIH27_08790; 3-hydroxyacyl-[acyl-carrier-protein] dehydratase: KPNIH27_04440.
Step 12: trans-Oct-2-enoyl-[acp] <=> Octanoyl-[acp]. Octanoyl-[acp] + NAD+ <=> trans-Oct-2-enoyl-[acp] + NADH + H+ (R04958, EC 1.3.1.9). Catalysed by enoyl-[acyl-carrier protein] reductase I: KPNIH27_10635. Alternatively: Octanoyl-[acp] + NADP+ <=> trans-Oct-2-enoyl-[acp] + NADPH + H+ (R04959, EC 1.3.1.10). Catalysed by enoyl-[acyl-carrier protein] reductase I: KPNIH27_10635.
Step 13: Octanoyl-[acp] + Malonyl-[acyl-carrier protein] => 3-Oxodecanoyl-[acp]. Octanoyl-[acp] + Malonyl-[acyl-carrier protein] <=> 3-Oxodecanoyl-[acp] + CO2 + Acyl-carrier protein (R04960, EC 2.3.1.179, 2.3.1.41). Catalysed by 3-oxoacyl-[acyl-carrier-protein] synthase I: KPNIH27_18070; 3-oxoacyl-[acyl-carrier-protein] synthase II: KPNIH27_09315, KPNIH27_13085.
Step 14: 3-Oxodecanoyl-[acp] <=> (3R)-3-Hydroxydecanoyl-[acyl-carrier protein]. (3R)-3-Hydroxydecanoyl-[acyl-carrier protein] + NADP+ <=> 3-Oxodecanoyl-[acp] + NADPH (R04534, EC 1.1.1.100). Catalysed by 3-oxoacyl-[acyl-carrier protein] reductase: KPNIH27_12775, fabG, KPNIH27_06745.
Step 15: (3R)-3-Hydroxydecanoyl-[acyl-carrier protein] <=> trans-Dec-2-enoyl-[acp]. (3R)-3-Hydroxydecanoyl-[acyl-carrier protein] <=> trans-Dec-2-enoyl-[acp] + H2O (R04535, EC 4.2.1.59). Catalysed by 3-hydroxyacyl-[acyl-carrier protein] dehydratase / trans-2-decenoyl-[acyl-carrier protein] isomerase: KPNIH27_08790; 3-hydroxyacyl-[acyl-carrier-protein] dehydratase: KPNIH27_04440.
Step 16: trans-Dec-2-enoyl-[acp] <=> Decanoyl-[acp]. Decanoyl-[acp] + NAD+ <=> trans-Dec-2-enoyl-[acp] + NADH + H+ (R04961, EC 1.3.1.9). Catalysed by enoyl-[acyl-carrier protein] reductase I: KPNIH27_10635. Alternatively: Decanoyl-[acp] + NADP+ <=> trans-Dec-2-enoyl-[acp] + NADPH + H+ (R04962, EC 1.3.1.10). Catalysed by enoyl-[acyl-carrier protein] reductase I: KPNIH27_10635.
Step 17: Decanoyl-[acp] + Malonyl-[acyl-carrier protein] => 3-Oxododecanoyl-[acp]. Decanoyl-[acp] + Malonyl-[acyl-carrier protein] <=> 3-Oxododecanoyl-[acp] + CO2 + Acyl-carrier protein (R04963, EC 2.3.1.179, 2.3.1.41). Catalysed by 3-oxoacyl-[acyl-carrier-protein] synthase I: KPNIH27_18070; 3-oxoacyl-[acyl-carrier-protein] synthase II: KPNIH27_09315, KPNIH27_13085.
Step 18: 3-Oxododecanoyl-[acp] <=> (3R)-3-Hydroxydodecanoyl-[acyl-carrier protein]. (3R)-3-Hydroxydodecanoyl-[acyl-carrier protein] + NADP+ <=> 3-Oxododecanoyl-[acp] + NADPH + H+ (R04964, EC 1.1.1.100). Catalysed by 3-oxoacyl-[acyl-carrier protein] reductase: KPNIH27_12775, fabG, KPNIH27_06745.
Step 19: (3R)-3-Hydroxydodecanoyl-[acyl-carrier protein] <=> trans-Dodec-2-enoyl-[acp]. (3R)-3-Hydroxydodecanoyl-[acyl-carrier protein] <=> trans-Dodec-2-enoyl-[acp] + H2O (R04965, EC 4.2.1.59). Catalysed by 3-hydroxyacyl-[acyl-carrier protein] dehydratase / trans-2-decenoyl-[acyl-carrier protein] isomerase: KPNIH27_08790; 3-hydroxyacyl-[acyl-carrier-protein] dehydratase: KPNIH27_04440.
Step 20: trans-Dodec-2-enoyl-[acp] <=> Dodecanoyl-[acyl-carrier protein]. Dodecanoyl-[acyl-carrier protein] + NAD+ <=> trans-Dodec-2-enoyl-[acp] + NADH + H+ (R04724, EC 1.3.1.9). Catalysed by enoyl-[acyl-carrier protein] reductase I: KPNIH27_10635. Alternatively: Dodecanoyl-[acyl-carrier protein] + NADP+ <=> trans-Dodec-2-enoyl-[acp] + NADPH + H+ (R04725, EC 1.3.1.10). Catalysed by enoyl-[acyl-carrier protein] reductase I: KPNIH27_10635.
Step 21: Dodecanoyl-[acyl-carrier protein] + Malonyl-[acyl-carrier protein] => 3-Oxotetradecanoyl-[acp]. Dodecanoyl-[acyl-carrier protein] + Malonyl-[acyl-carrier protein] <=> 3-Oxotetradecanoyl-[acp] + CO2 + Acyl-carrier protein (R04726, EC 2.3.1.179, 2.3.1.41). Catalysed by 3-oxoacyl-[acyl-carrier-protein] synthase I: KPNIH27_18070; 3-oxoacyl-[acyl-carrier-protein] synthase II: KPNIH27_09315, KPNIH27_13085.
Step 22: 3-Oxotetradecanoyl-[acp] <=> (3R)-3-Hydroxytetradecanoyl-[acyl-carrier protein]. (3R)-3-Hydroxytetradecanoyl-[acyl-carrier protein] + NADP+ <=> 3-Oxotetradecanoyl-[acp] + NADPH + H+ (R04566, EC 1.1.1.100). Catalysed by 3-oxoacyl-[acyl-carrier protein] reductase: KPNIH27_12775, fabG, KPNIH27_06745.
Step 23: (3R)-3-Hydroxytetradecanoyl-[acyl-carrier protein] <=> trans-Tetradec-2-enoyl-[acp]. (3R)-3-Hydroxytetradecanoyl-[acyl-carrier protein] <=> trans-Tetradec-2-enoyl-[acp] + H2O (R04568, EC 4.2.1.59). Catalysed by 3-hydroxyacyl-[acyl-carrier protein] dehydratase / trans-2-decenoyl-[acyl-carrier protein] isomerase: KPNIH27_08790; 3-hydroxyacyl-[acyl-carrier-protein] dehydratase: KPNIH27_04440.
Step 24: trans-Tetradec-2-enoyl-[acp] <=> Tetradecanoyl-[acp]. Tetradecanoyl-[acp] + NAD+ <=> trans-Tetradec-2-enoyl-[acp] + NADH + H+ (R04966, EC 1.3.1.9). Catalysed by enoyl-[acyl-carrier protein] reductase I: KPNIH27_10635. Alternatively: Tetradecanoyl-[acp] + NADP+ <=> trans-Tetradec-2-enoyl-[acp] + NADPH + H+ (R04967, EC 1.3.1.10). Catalysed by enoyl-[acyl-carrier protein] reductase I: KPNIH27_10635.
Step 25: Tetradecanoyl-[acp] + Malonyl-[acyl-carrier protein] => 3-Oxohexadecanoyl-[acp]. Tetradecanoyl-[acp] + Malonyl-[acyl-carrier protein] <=> 3-Oxohexadecanoyl-[acp] + CO2 + Acyl-carrier protein (R04968, EC 2.3.1.179, 2.3.1.41). Catalysed by 3-oxoacyl-[acyl-carrier-protein] synthase I: KPNIH27_18070; 3-oxoacyl-[acyl-carrier-protein] synthase II: KPNIH27_09315, KPNIH27_13085.
Step 26: 3-Oxohexadecanoyl-[acp] <=> (3R)-3-Hydroxypalmitoyl-[acyl-carrier protein]. (3R)-3-Hydroxypalmitoyl-[acyl-carrier protein] + NADP+ <=> 3-Oxohexadecanoyl-[acp] + NADPH + H+ (R04543, EC 1.1.1.100). Catalysed by 3-oxoacyl-[acyl-carrier protein] reductase: KPNIH27_12775, fabG, KPNIH27_06745.
Step 27: (3R)-3-Hydroxypalmitoyl-[acyl-carrier protein] <=> trans-Hexadec-2-enoyl-[acp]. (3R)-3-Hydroxypalmitoyl-[acyl-carrier protein] <=> trans-Hexadec-2-enoyl-[acp] + H2O (R04544, EC 4.2.1.59). Catalysed by 3-hydroxyacyl-[acyl-carrier protein] dehydratase / trans-2-decenoyl-[acyl-carrier protein] isomerase: KPNIH27_08790; 3-hydroxyacyl-[acyl-carrier-protein] dehydratase: KPNIH27_04440.
Step 28: trans-Hexadec-2-enoyl-[acp] <=> Hexadecanoyl-[acp]. Hexadecanoyl-[acp] + NAD+ <=> trans-Hexadec-2-enoyl-[acp] + NADH + H+ (R04969, EC 1.3.1.9). Catalysed by enoyl-[acyl-carrier protein] reductase I: KPNIH27_10635. Alternatively: Hexadecanoyl-[acp] + NADP+ <=> trans-Hexadec-2-enoyl-[acp] + NADPH + H+ (R04970, EC 1.3.1.10). Catalysed by enoyl-[acyl-carrier protein] reductase I: KPNIH27_10635.

Fatty acid biosynthesis, initiation (module M00082, complete in this genome):
Step 1: Acetyl-CoA <=> Malonyl-CoA. ATP + Acetyl-CoA + HCO3- <=> ADP + Orthophosphate + Malonyl-CoA (R00742, EC 6.4.1.2). Catalysed by acetyl-CoA carboxylase, biotin carboxylase subunit: KPNIH27_22920; acetyl-CoA carboxylase carboxyl transferase subunit alpha: KPNIH27_04465; acetyl-CoA carboxylase carboxyl transferase subunit beta: KPNIH27_18035; acetyl-CoA carboxylase biotin carboxyl carrier protein: KPNIH27_22915.
Step 2: Malonyl-CoA => Malonyl-[acyl-carrier protein]. Malonyl-CoA + Acyl-carrier protein <=> CoA + Malonyl-[acyl-carrier protein] (R01626, EC 2.3.1.39). Catalysed by [acyl-carrier-protein] S-malonyltransferase: KPNIH27_09300.
Step 3: From the substrate of step 1: Acetyl-CoA => Acetyl-[acyl-carrier protein]. Reaction R01624. No gene is listed for this step.
Step 4: Acetyl-[acyl-carrier protein] + Malonyl-[acyl-carrier protein] => Acetoacetyl-[acp]. Reaction R04355 (KPNIH27_18070, KPNIH27_09315, KPNIH27_13085), as in step 1 of module M00083.
  Alternative to steps 3-4: Acetyl-CoA + Malonyl-[acyl-carrier protein] => Acetoacetyl-[acp]. Acetyl-CoA + Malonyl-[acyl-carrier protein] <=> Acetoacetyl-[acp] + CoA + CO2 (R10707, EC 2.3.1.180). Catalysed by 3-oxoacyl-[acyl-carrier-protein] synthase III: KPNIH27_09295.

Further reactions:
  Hexadecanoic acid => Palmitoyl-CoA. ATP + Hexadecanoic acid + CoA <=> AMP + Palmitoyl-CoA + Diphosphate (R01280, EC 6.2.1.3). Catalysed by long-chain-fatty-acid---CoA ligase: KPNIH27_16120.
  Acyl-[acyl-carrier protein] + Malonyl-[acyl-carrier protein] => 3-Oxoacyl-[acyl-carrier protein]. Acyl-[acyl-carrier protein] + Malonyl-[acyl-carrier protein] <=> 3-Oxoacyl-[acyl-carrier protein] + CO2 + Acyl-carrier protein (R02768, EC 2.3.1.179, 2.3.1.41). Catalysed by 3-oxoacyl-[acyl-carrier-protein] synthase I: KPNIH27_18070; 3-oxoacyl-[acyl-carrier-protein] synthase II: KPNIH27_09315, KPNIH27_13085.
  3-Oxoacyl-[acyl-carrier protein] <=> (3R)-3-Hydroxyacyl-[acyl-carrier protein]. (3R)-3-Hydroxyacyl-[acyl-carrier protein] + NADP+ <=> 3-Oxoacyl-[acyl-carrier protein] + NADPH + H+ (R02767, EC 1.1.1.100). Catalysed by 3-oxoacyl-[acyl-carrier protein] reductase: KPNIH27_12775, fabG, KPNIH27_06745.
  (3R)-3-Hydroxyacyl-[acyl-carrier protein] <=> trans-2,3-Dehydroacyl-[acyl-carrier protein]. (3R)-3-Hydroxyacyl-[acyl-carrier protein] <=> trans-2,3-Dehydroacyl-[acyl-carrier protein] + H2O (R10208, EC 4.2.1.59). Catalysed by 3-hydroxyacyl-[acyl-carrier protein] dehydratase / trans-2-decenoyl-[acyl-carrier protein] isomerase: KPNIH27_08790; 3-hydroxyacyl-[acyl-carrier-protein] dehydratase: KPNIH27_04440.
  trans-2,3-Dehydroacyl-[acyl-carrier protein] <=> Acyl-[acyl-carrier protein]. Acyl-[acyl-carrier protein] + NAD+ <=> trans-2,3-Dehydroacyl-[acyl-carrier protein] + NADH + H+ (R01403, EC 1.3.1.9). Catalysed by enoyl-[acyl-carrier protein] reductase I: KPNIH27_10635.
  trans-2,3-Dehydroacyl-[acyl-carrier protein] <=> Acyl-[acyl-carrier protein]. Acyl-[acyl-carrier protein] + NADP+ <=> trans-2,3-Dehydroacyl-[acyl-carrier protein] + NADPH + H+ (R01404, EC 1.3.1.10). Catalysed by enoyl-[acyl-carrier protein] reductase I: KPNIH27_10635.
  Hexadecanoyl-[acp] + Malonyl-[acyl-carrier protein] => 3-Oxostearoyl-[acp]. Hexadecanoyl-[acp] + Malonyl-[acyl-carrier protein] <=> 3-Oxostearoyl-[acp] + Acyl-carrier protein + CO2 (R07762, EC 2.3.1.179, 2.3.1.41). Catalysed by 3-oxoacyl-[acyl-carrier-protein] synthase I: KPNIH27_18070; 3-oxoacyl-[acyl-carrier-protein] synthase II: KPNIH27_09315, KPNIH27_13085.
  3-Oxostearoyl-[acp] <=> (3R)-3-Hydroxyoctadecanoyl-[acyl-carrier protein]. 3-Oxostearoyl-[acp] + NADPH + H+ <=> (3R)-3-Hydroxyoctadecanoyl-[acyl-carrier protein] + NADP+ (R07763, EC 1.1.1.100). Catalysed by 3-oxoacyl-[acyl-carrier protein] reductase: KPNIH27_12775, fabG, KPNIH27_06745.
  (3R)-3-Hydroxyoctadecanoyl-[acyl-carrier protein] <=> (2E)-Octadecenoyl-[acp]. (3R)-3-Hydroxyoctadecanoyl-[acyl-carrier protein] <=> (2E)-Octadecenoyl-[acp] + H2O (R07764, EC 2.3.1.-, 4.2.1.-). Catalysed by 3-hydroxyacyl-[acyl-carrier-protein] dehydratase: KPNIH27_04440.
  (2E)-Octadecenoyl-[acp] <=> Octadecanoyl-[acyl-carrier protein]. (2E)-Octadecenoyl-[acp] + NADH + H+ <=> Octadecanoyl-[acyl-carrier protein] + NAD+ (R07765, EC 1.3.1.9). Catalysed by enoyl-[acyl-carrier protein] reductase I: KPNIH27_10635.
  trans-Dec-2-enoyl-[acp] <=> cis-Dec-3-enoyl-[acp] (R07639, EC 5.3.3.14). Catalysed by 3-hydroxyacyl-[acyl-carrier protein] dehydratase / trans-2-decenoyl-[acyl-carrier protein] isomerase: KPNIH27_08790.
  Long-chain fatty acid => Long-chain acyl-CoA. ATP + Long-chain fatty acid + CoA <=> AMP + Diphosphate + Long-chain acyl-CoA (R00390, EC 6.2.1.3). Catalysed by long-chain-fatty-acid---CoA ligase: KPNIH27_16120.

Compounds on the reference map, across all species:
Acetyl-CoA; Malonyl-CoA; Palmitoyl-CoA; Acyl-[acyl-carrier protein]; Acyl-carrier protein; Hexadecanoic acid; Malonate; Long-chain fatty acid; 3-Oxoacyl-[acyl-carrier protein]; trans-2,3-Dehydroacyl-[acyl-carrier protein]; (9Z)-Octadecenoic acid; Oleoyl-[acyl-carrier protein]; Malonyl-[acyl-carrier protein]; (3R)-3-Hydroxyacyl-[acyl-carrier protein]; Octadecanoic acid; Decanoic acid; Dodecanoic acid; Long-chain acyl-CoA; Acetyl-[acyl-carrier protein]; Octadecanoyl-[acyl-carrier protein]; cis-Dec-3-enoyl-[acp]; But-2-enoyl-[acyl-carrier protein]; (3R)-3-Hydroxybutanoyl-[acyl-carrier protein]; (3R)-3-Hydroxydecanoyl-[acyl-carrier protein]; (3R)-3-Hydroxyoctanoyl-[acyl-carrier protein]; (3R)-3-Hydroxypalmitoyl-[acyl-carrier protein]; (3R)-3-Hydroxytetradecanoyl-[acyl-carrier protein]; Dodecanoyl-[acyl-carrier protein]; Acetoacetyl-[acp]; Butyryl-[acp]; 3-Oxohexanoyl-[acp]; (3R)-3-Hydroxyhexanoyl-[acyl-carrier protein]; trans-Hex-2-enoyl-[acp]; Hexanoyl-[acp]; 3-Oxooctanoyl-[acp]; trans-Oct-2-enoyl-[acp]; Octanoyl-[acp]; 3-Oxodecanoyl-[acp]; trans-Dec-2-enoyl-[acp]; Decanoyl-[acp]; 3-Oxododecanoyl-[acp]; (3R)-3-Hydroxydodecanoyl-[acyl-carrier protein]; trans-Dodec-2-enoyl-[acp]; 3-Oxotetradecanoyl-[acp]; trans-Tetradec-2-enoyl-[acp]; Tetradecanoyl-[acp]; 3-Oxohexadecanoyl-[acp]; trans-Hexadec-2-enoyl-[acp]; Hexadecanoyl-[acp]; Octanoic acid; Tetradecanoic acid; (9Z)-Hexadecenoic acid; 3-Oxostearoyl-[acp]; (3R)-3-Hydroxyoctadecanoyl-[acyl-carrier protein]; (2E)-Octadecenoyl-[acp]; Hexadecenoyl-[acyl-carrier protein]; Long-chain acyl-[acyl-carrier protein]; n-7 Unsaturated acyl-[acyl-carrier protein]

Modules complete in this genome:
  beta-Oxidation, acyl-CoA synthesis (M00086)
  Fatty acid biosynthesis, initiation (M00082)
  Fatty acid biosynthesis, elongation (M00083)

Related pathways:
  Citrate cycle (TCA cycle); Fatty acid degradation; beta-Alanine metabolism; Glycerolipid metabolism; Glycerophospholipid metabolism; Pyruvate metabolism; Lipoic acid metabolism
